Path2Models BMID000000141149: Riboflavin metabolism
Organism: Streptococcus pyogenes serotype M3 (strain ATCC BAA-595 / MGAS315)
4 reactions and 3 genes.
The model assigns no subsystems; reactions are grouped by the KEGG pathway of their KEGG reaction, so a group may be only a fragment of its pathway. Arrows are two-way because the pipeline did not curate directions.

- H(+) + ATP + flavin mononucleotide <=> diphosphate(3-) + FAD in the intracellular. ATP:FMN adenylyltransferase (EC 2.7.7.2), encoded by SpyM3_0886.
- H2O + flavin mononucleotide <=> riboflavin + phosphate in the intracellular. riboflavin-5-phosphate phosphohydrolase (acid optimum) (EC 3.1.3.-, 3.1.3.2), encoded by SpyM3_0773.
- H(+) + flavin mononucleotide + ADP <=> riboflavin + ATP in the intracellular. ATP:riboflavin 5'-phosphotransferase (EC 2.7.1.26), encoded by SpyM3_0886 or MetaCyc_GJDL_947_MONOMER.
- H(+) + CDP + flavin mononucleotide <=> riboflavin + CTP(3-) in the intracellular. CTP:riboflavin 5'-phosphotransferase (EC 2.7.1.161), encoded by SpyM3_0886.